A KEGG organism pathway
Organism: Limnohabitans sp. YIMB22184 (Prokaryotes > Bacteria > Betaproteobacteria > Limnohabitans)
The steps and any description are KEGG's general ones. This genome's genes are matched to them by orthology.
Only part of this genome's gene assignments is listed here.

## Reactions
L-Methionine => S-Adenosyl-L-methionine. Orthophosphate + Diphosphate + S-Adenosyl-L-methionine <=> ATP + L-Methionine + H2O (R00177, EC 2.5.1.6). Catalysed by S-adenosylmethionine synthetase: metK (ACHEXL_03420).

This pathway is Biosynthesis of various plant secondary metabolites - Limnohabitans sp. YIMB22184.
KEGG pathway liy00999
Class: Metabolism > Biosynthesis of other secondary metabolites
